Path2Models BMID000000140642: Tetracycline biosynthesis
Organism: Rothia dentocariosa (strain ATCC 17931 / CDC X599 / XDIA)
1 reaction and 1 gene.
The model assigns no subsystems; reactions are grouped by the KEGG pathway of their KEGG reaction, so a group may be only a fragment of its pathway. Arrows are two-way because the pipeline did not curate directions.

reaction | equation | compartment | EC | gene rule | PMID
Acetyl-CoA:carbon-dioxide ligase (ADP-forming) | H(+) + malonyl-CoA(5-) + ADP + phosphate <-> acetyl-CoA(4-) + ATP + bicarbonate | intracellular | 6.4.1.2 | HMPREF0733_RS07030 | -